171 (SBRG/bigg_models): genome-scale metabolic model of an organism or community that the file does not name
File 171.xml in the GitHub repository SBRG/bigg_models.

The model has 2724 reactions, 2315 metabolites and 1307 genes. Metabolites by compartment: cytosol 1073, extracellular 769, periplasm 473.

Subsystems (reactions, genes):
- Exchange and demand reactions: 343, 0
- Transport, Inner Membrane: 324, 239
- Transport, Outer Membrane Porin: 271, 8
- Glycerophospholipid Metabolism: 246, 24
- Cofactor and Prosthetic Group Biosynthesis: 228, 180
- Alternate Carbon Metabolism: 174, 148
- Nucleotide Salvage Pathway: 141, 78
- Cell Envelope Biosynthesis: 132, 49
- Inorganic Ion Transport and Metabolism: 126, 74
- Lipopolysaccharide Biosynthesis / Recycling: 56, 43
- Exchange: 56, 5
- Membrane Lipid Metabolism: 52, 14
- Oxidative Phosphorylation: 52, 92
- Transport, Outer Membrane: 46, 24
- Arginine and Proline Metabolism: 41, 40
- Murein Recycling: 38, 29
- Unassigned: 28, 34
- Purine and Pyrimidine Biosynthesis: 26, 22
- Transport: 26, 14
- Tyrosine, Tryptophan, and Phenylalanine Metabolism: 23, 24
- tRNA Charging: 22, 23
- Glycolysis/Gluconeogenesis: 22, 32
- Threonine and Lysine Metabolism: 19, 19
- Transport Outer Membrane Porin: 19, 5
- Valine, Leucine, and Isoleucine Metabolism: 16, 15
- Murein Biosynthesis: 15, 10
- Citric Acid Cycle: 14, 21
- Cysteine Metabolism: 14, 25
- Methionine Metabolism: 14, 13
- Glycine and Serine Metabolism: 14, 14
- Reactions with no subsystem: 13, 9
- Pentose Phosphate Pathway: 12, 12
- Pyruvate Metabolism: 11, 38
- Inner Membrane: 11, 0
- Alanine and Aspartate Metabolism: 10, 13
- Nitrogen Metabolism: 10, 15
- Histidine Metabolism: 10, 9
- Methylglyoxal Metabolism: 9, 8
- Folate Metabolism: 9, 10
- Anaplerotic Reactions: 8, 9
- Glutamate Metabolism: 5, 8
- Transport Inner Membrane: 5, 2
- Glyoxylate Metabolism: 4, 4
- Alternate Carbon source: 4, 6
- Lysine Metabolism: 3, 3
- penicillin breakdown: 2, 4
- Lipopolysaccharide Biosynthesis Recycling: 2, 6
- Transport Outer Membrane: 1, 5
- Histidine metabolism: 1, 0
- Translation: 1, 1
- Glutamate metabolism: 1, 2
- Urea Cycle: 1, 6
- Tryptophan metabolism: 1, 1
- Benzoate degradation: 1, 1
- purine metabolism: 1, 1
- Aromatic Acid Breakdown: 1, 4

Biomass reaction Ec_biomass_iJO1366_WT_53p95M: 0.000223 Menaquinol 8 [cytosol] + 0.005381 two linked disacharide tetrapeptide murein units (uncrosslinked, middle of chain) [periplasm] + 0.004957 phosphatidylethanolamine (dioctadec-11-enoyl, n-C18:1) [cytosol] + 7e-06 molybdopterin cytosine dinucleotide [cytosol] + 0.005707 Phosphatidylglycerol (dihexadecanoyl, n-C16:0) [cytosol] + 0.006388 Fe2+ [cytosol] + 3e-06 lipoate (protein bound) [cytosol] + 0.214798 L-Proline [cytosol] + 0.000279 Acetyl-CoA [cytosol] + 0.000168 Coenzyme A [cytosol] + 0.255712 L-Glutamine [cytosol] + 0.024732 phosphatidylethanolamine (dihexadec-9enoyl, n-C16:1) [periplasm] + 0.282306 L-Isoleucine [cytosol] + 0.000248 [4Fe-4S] iron-sulfur cluster [cytosol] + 0.180021 L-Phenylalanine [cytosol] + 0.003805 Phosphatidylglycerol (dihexadec-9-enoyl, n-C16:1) [periplasm] + 0.025612 dCTP [cytosol] + 0.001345 two linked disacharide tripeptide murein units (uncrosslinked, middle of chain) [periplasm] + 0.209684 L-Serine [cytosol] + 0.001787 Nicotinamide adenine dinucleotide [cytosol] + 48.7529 H2O [cytosol] + 0.28742 L-Arginine [cytosol] + 0.000658 Mn2+ [cytosol] + 54.12 ATP [cytosol] + 0.004892 Phosphatidylglycerol (dihexadecanoyl, n-C16:0) [periplasm] + 3.1e-05 Malonyl-CoA [cytosol] + 0.000673 three disacharide linked murein units (tetrapeptide crosslinked tetrapeptide (A2pm->D-ala) & tetrapeptide corsslinked tetrapeptide (A2pm->D-ala)) (middle of chain) [periplasm] + 7e-06 Molybdate [cytosol] + 0.000223 chorismate [cytosol] + 2.5e-05 [2Fe-2S] iron-sulfur cluster [cytosol] + 0.004439 Phosphatidylglycerol (dihexadec-9-enoyl, n-C16:1) [cytosol] + 0.246506 L-Threonine [cytosol] + 0.025612 dGTP [cytosol] + 0.000223 Adenosylcobalamin [cytosol] + 2.4e-05 Co2+ [cytosol] + 4.5e-05 Nicotinamide adenine dinucleotide - reduced [cytosol] + 0.009618 phosphatidylethanolamine (dihexadec-9enoyl, n-C16:1) [cytosol] + 0.000324 Zinc [cytosol] + 0.000307 nickel [cytosol] + 0.000223 Protoheme [cytosol] + 0.234232 L-Aspartate [cytosol] + 0.005448 two disacharide linked murein units, tetrapeptide corsslinked tetrapeptide (A2pm->D-ala) (middle of chain) [periplasm] + 0.129799 CTP [cytosol] + 0.000223 Reduced glutathione [cytosol] + 0.000223 Flavin adenine dinucleotide oxidized [cytosol] + 0.000223 Siroheme [cytosol] + 0.024805 dTTP [cytosol] + 0.133993 L-Tyrosine [cytosol] + 0.012379 Ammonium [cytosol] + 0.00118 cardiolipin (tetraoctadec-11-enoyl, n-C18:1) [periplasm] + 9.8e-05 Succinyl-CoA [cytosol] + 0.006744 Spermidine [cytosol] + 0.000112 Nicotinamide adenine dinucleotide phosphate [cytosol] + 0.000605 two disacharide linked murein units, tripeptide crosslinked tetrapeptide (A2pm->D-ala) (middle of chain) [periplasm] + 0.499149 L-Alanine [cytosol] + 0.004126 Sulfate [cytosol] + 0.000223 Pyridoxal 5'-phosphate [cytosol] + 0.000223 Ubiquinol-8 [cytosol] + 0.154187 Glycogen [cytosol] + 0.000223 S-Adenosyl-L-methionine [cytosol] + 0.001961 Phosphatidylglycerol (dioctadec-11-enoyl, n-C18:1) [periplasm] + 0.333448 L-Lysine [cytosol] + 0.092056 L-Histidine [cytosol] + 0.024805 dATP [cytosol] + 0.000223 Thiamine diphosphate [cytosol] + 0.002944 cardiolipin (tetrahexadecanoyl, n-C16:0) [periplasm] + 0.008253 magnesium [cytosol] + 0.004952 Calcium [cytosol] + 0.209121 GTP [cytosol] + 0.088988 L-Cysteine [cytosol] + 0.149336 L-Methionine [cytosol] + 0.000223 5,6,7,8-Tetrahydrofolate [cytosol] + 0.000223 Enterochelin [cytosol] + 0.000335 Nicotinamide adenine dinucleotide phosphate - reduced [cytosol] + 7e-06 molybdopterin guanine dinucleotide [cytosol] + 0.004952 Chloride [cytosol] + 0.012747 phosphatidylethanolamine (dioctadec-11-enoyl, n-C18:1) [periplasm] + 5.5e-05 Undecaprenyl diphosphate [cytosol] + 0.000223 2-Demethylmenaquinol 8 [cytosol] + 0.002288 Phosphatidylglycerol (dioctadec-11-enoyl, n-C18:1) [cytosol] + 0.140101 UTP [cytosol] + 0.595297 Glycine [cytosol] + 0.411184 L-Valine [cytosol] + 2e-06 Biotin [cytosol] + 0.000223 5,10-Methylenetetrahydrofolate [cytosol] + 0.000223 Riboflavin [cytosol] + 0.00229 cardiolipin (tetrahexadec-9-enoyl, n-C16:1) [periplasm] + 0.007428 Fe3+ [cytosol] + 0.031798 phosphatidylethanolamine (dihexadecanoyl, n-C16:0) [periplasm] + 0.18569 potassium [cytosol] + 0.03327 Putrescine [cytosol] + 0.000223 10-Formyltetrahydrofolate [cytosol] + 0.055234 L-Tryptophan [cytosol] + 0.000223 Heme O [cytosol] + 0.000674 Cu2+ [cytosol] + 0.000116 bis-molybdopterin guanine dinucleotide [cytosol] + 0.000223 5-Methyltetrahydrofolate [cytosol] + 0.008151 core oligosaccharide lipid A [extracellular] + 0.437778 L-Leucine [cytosol] + 0.255712 L-Glutamate [cytosol] + 0.234232 L-Asparagine [cytosol] + 0.012366 phosphatidylethanolamine (dihexadecanoyl, n-C16:0) [cytosol] => 53.95 H+ [cytosol] + 0.749831 Diphosphate [cytosol] + 53.95 ADP [cytosol] + 53.9459 Phosphate [cytosol]

Biomass reaction Ec_biomass_iJO1366_core_53p95M: 0.000122 bis-molybdopterin guanine dinucleotide [cytosol] + 0.000447 Nicotinamide adenine dinucleotide phosphate [cytosol] + 0.221055 L-Proline [cytosol] + 0.253687 L-Threonine [cytosol] + 0.153686 L-Methionine [cytosol] + 7e-06 Molybdate [cytosol] + 0.144104 UTP [cytosol] + 0.004338 Sulfate [cytosol] + 0.00026 [4Fe-4S] iron-sulfur cluster [cytosol] + 2.6e-05 [2Fe-2S] iron-sulfur cluster [cytosol] + 0.215792 L-Serine [cytosol] + 0.001831 Nicotinamide adenine dinucleotide [cytosol] + 0.295792 L-Arginine [cytosol] + 0.000691 Mn2+ [cytosol] + 54.1248 ATP [cytosol] + 0.006715 Fe2+ [cytosol] + 0.26316 L-Glutamine [cytosol] + 0.045946 phosphatidylethanolamine (dihexadecanoyl, n-C16:0) [periplasm] + 0.290529 L-Isoleucine [cytosol] + 0.185265 L-Phenylalanine [cytosol] + 0.027017 dCTP [cytosol] + 0.054154 phosphatidylethanolamine (dihexadec-9enoyl, n-C16:1) [cytosol] + 48.6015 H2O [cytosol] + 2.5e-05 Co2+ [cytosol] + 0.027017 dGTP [cytosol] + 0.000341 Zinc [cytosol] + 0.000323 nickel [cytosol] + 0.000223 Protoheme [cytosol] + 0.241055 L-Aspartate [cytosol] + 0.133508 CTP [cytosol] + 0.000223 5,10-Methylenetetrahydrofolate [cytosol] + 0.026166 dTTP [cytosol] + 0.137896 L-Tyrosine [cytosol] + 0.013013 Ammonium [cytosol] + 0.513689 L-Alanine [cytosol] + 0.02106 phosphatidylethanolamine (dihexadec-9enoyl, n-C16:1) [periplasm] + 0.000223 Pyridoxal 5'-phosphate [cytosol] + 0.000223 S-Adenosyl-L-methionine [cytosol] + 0.343161 L-Lysine [cytosol] + 0.005205 Calcium [cytosol] + 0.019456 KDO(2)-lipid IV(A) [extracellular] + 0.000223 Thiamine diphosphate [cytosol] + 0.000223 Siroheme [cytosol] + 0.000709 Cu2+ [cytosol] + 0.008675 magnesium [cytosol] + 0.094738 L-Histidine [cytosol] + 0.215096 GTP [cytosol] + 0.005205 Chloride [cytosol] + 0.000223 5,6,7,8-Tetrahydrofolate [cytosol] + 0.09158 L-Cysteine [cytosol] + 5.5e-05 Undecaprenyl diphosphate [cytosol] + 0.026166 dATP [cytosol] + 0.000576 Coenzyme A [cytosol] + 0.013894 two disacharide linked murein units, pentapeptide crosslinked tetrapeptide (A2pm->D-ala) (middle of chain) [periplasm] + 0.26316 L-Glutamate [cytosol] + 0.612638 Glycine [cytosol] + 0.423162 L-Valine [cytosol] + 2e-06 Biotin [cytosol] + 0.000223 Flavin adenine dinucleotide oxidized [cytosol] + 0.000223 Riboflavin [cytosol] + 0.195193 potassium [cytosol] + 0.000223 10-Formyltetrahydrofolate [cytosol] + 0.056843 L-Tryptophan [cytosol] + 0.241055 L-Asparagine [cytosol] + 0.000223 2-Octaprenyl-6-hydroxyphenol [cytosol] + 0.450531 L-Leucine [cytosol] + 0.007808 Fe3+ [cytosol] + 0.017868 phosphatidylethanolamine (dihexadecanoyl, n-C16:0) [cytosol] => 53.9457 Phosphate [cytosol] + 0.773903 Diphosphate [cytosol] + 53.95 ADP [cytosol] + 53.95 H+ [cytosol]